Pathway: Bacterial secretion system - Paenibacillus sp. YPG26
KEGG pathway payg03070
Organism: Paenibacillus sp. YPG26 (Prokaryotes > Bacteria > Bacilli > Paenibacillus)
Genes are placed on KEGG's reference pathway by orthology. The organism may not use every step.
Only part of this genome's gene assignments is listed here.
Class: Environmental Information Processing > Membrane transport

[Genes]
* secA (LDO05_16485): preprotein translocase subunit SecA [K03070; EC 7.4.2.8]
* secE (LDO05_16170): preprotein translocase subunit SecE [K03073]
* secG (LDO05_01250): preprotein translocase subunit SecG [K03075]
* secY (LDO05_15995): preprotein translocase subunit SecY [K03076]
* ffh (LDO05_12355): signal recognition particle subunit SRP54 [K03106; EC 3.6.5.4]
* ftsY (LDO05_12370): fused signal recognition particle receptor [K03110]
* tatC (LDO05_04300): sec-independent protein translocase protein TatC [K03118]
* yajC (LDO05_05730): preprotein translocase subunit YajC [K03210]
* secD (LDO05_05760): SecD/SecF fusion protein [K12257]
